AGORA2 Streptococcus pneumoniae SP195: Exchange/demand reaction
Organism: Streptococcus pneumoniae SP195
158 reactions and 110 genes.

1. Demand for ATP, Cytosolic (DM_atp_c_)
   ATP + Water → ADP + proton + hydrogenphosphate  (cytosol)

2. DNA replication (dreplication)
   → DNA replication  (cytosol)
   Genes: SP195_RS14360 and SP195_RS08255 and SP195_RS08375 and SP195_RS08855 and SP195_RS06735 and unknown gene and SP195_RS08925 and SP195_RS07715 and SP195_RS08185 and SP195_RS08720 and SP195_RS14145 and SP195_RS12015 and SP195_RS12290 and SP195_RS14495 and SP195_RS14300 and SP195_RS09935 and SP195_RS09940 and SP195_RS14305 and SP195_RS12295 and unknown gene and SP195_RS06100 and SP195_RS08355 and SP195_RS06620

3. Protein biosynthesis (pbiosynthesis)
   → Protein biosynthesis  (cytosol)
   Genes: SP195_RS05410 and SP195_RS09345 and SP195_RS06140 and SP195_RS11500 and SP195_RS14700 and SP195_RS11730 and SP195_RS07710 and SP195_RS04810 and SP195_RS06625 and SP195_RS04815 and SP195_RS11525 and SP195_RS11575 and SP195_RS11735 and SP195_RS11460 and SP195_RS11450 and SP195_RS11485 and SP195_RS11570 and SP195_RS11265 and SP195_RS05595 and SP195_RS11515 and SP195_RS07705 and SP195_RS05445 and SP195_RS14025 and (SP195_RS12510 or SP195_RS13965 or SP195_RS09450) and SP195_RS11030 and SP195_RS05365 and SP195_RS09275 and SP195_RS14030 and SP195_RS05885 and SP195_RS09135 and SP195_RS11550 and SP195_RS09800 and SP195_RS05400 and SP195_RS09175 and SP195_RS10465 and SP195_RS10885 and SP195_RS06210 and SP195_RS11660 and SP195_RS09870 and SP195_RS11540 and SP195_RS11925 and SP195_RS11475 and SP195_RS09105 and SP195_RS09075 and SP195_RS09445 and SP195_RS11865 and SP195_RS11470 and SP195_RS06980 and SP195_RS07130 and SP195_RS11530 and SP195_RS04705 and SP195_RS08330 and SP195_RS11490 and SP195_RS11535 and SP195_RS07105 and SP195_RS11520 and SP195_RS07720 and SP195_RS10055 and SP195_RS11465 and SP195_RS11505 and SP195_RS13010 and SP195_RS04805 and SP195_RS11860 and SP195_RS04830 and SP195_RS11510 and SP195_RS14705 and SP195_RS11580 and SP195_RS11495 and SP195_RS09750 and SP195_RS09385 and SP195_RS08320 and SP195_RS11260 and unknown gene and SP195_RS11545 and SP195_RS11590 and SP195_RS11455 and SP195_RS11480

4. RNA transcription (rtranscription)
   → RNA transcription  (cytosol)
   Genes: SP195_RS12845 and SP195_RS12645 and SP195_RS12840 and SP195_RS08755 and SP195_RS11585 and unknown gene and SP195_RS05290 and SP195_RS08190 and SP195_RS08760 and unknown gene and SP195_RS08860 and SP195_RS07635 and SP195_RS06160

Boundary reactions, cytosol, leaves the system: 5-deoxyribose; 5-Methylthio-D-ribose; Hydroquinone; Sodium; L-homocysteine; Ubiquinol-8; teichuronic acid (GlcA + GalNac, 45 repeating unit).

Boundary reactions, cytosol, both ways: 4,5-dihydroxy-2,3-pentanedione; Produced biomass; Peptidoglycan polymer (n-1 subunits).

Boundary reactions, extracellular space, both ways: meso-2,6-Diaminoheptanedioate; 4-Aminobenzoate; 4-Amino-5-hydroxymethyl-2-methylpyrimidine; 7-Aminoclonazepam; Tyr-194 of apo-glycogenin protein (primer for glycogen synthesis); Acetate; Acetaldehyde; N-acetyl-D-glucosamine; N-acetylneuraminate; Adenine; Adenosylcobalamin; L-alanine; L-alanyl-L-aspartate; L-alanyl-L-glutamine; L-alanyl-L-glutamate; L-alanylglycine; L-alanyl-L-histidine; L-alanyl-L-leucine; L-alanyl-L-threonine; 7-Amino Nitrozepam; L-arabinose; Arbutin; L-arginine; L-asparagine; L-aspartate; Biotin; calcium(2+); Cadmium; cellobiose; L-cysteinylglycine; Chloramphenicol; Chloride; Carbon dioxide; Co2+; Cu2+; L-cysteine; Clonazepam; Gemcitabine; 2,2-Difluorodeoxyuridine; Ethanol; formaldehyde; Fe2+; Fe3+; Folate; Formate; D-Fructose; D-Galactose; galactitol; D-Glucosamine; glycolaldehyde; D-glucose; D-glucuronate; L-glutamine; L-glutamate; Glycine; Glycyl-L-asparagine; Glycyl-L-aspartate; glycine betaine; Glycerol; Gly-Cys; Glycyl-L-glutamine; Glycyl-L-glutamate; glycogen, structure 2 (glycogenin-1,6-{7[1,4-Glc], 4[1,4-Glc]}); glycogen, structure 4 (glycogenin-1,6-{2[1,4-Glc], [1,4-Glc]}); glycogen, structure 5 (glycogenin-2[1,4-Glc]); Glycylleucine; Glycyl-L-methionine; Glycylphenylalanine; Glycylproline; Glycyl-L-tyrosine; proton; Water; Hydrogen sulfide; hyaluronan; hyaluronan degradation product 1; hyaluronan biosynthesis, precursor 1; Hg2+; L-histidine; L-isoleucine; Chicory inulin; potassium; Kestose (2 fru, 1 glc inulin-type fructo-oligosaccharide); Kestopentaose (4 fru, 1 glc inulin-type fructo-oligosaccharide); Kestotetraose (3 fru, 1 glc inulin-type fructo-oligosaccharide); L-lactate; Lactulose; Lactose; L-leucine; L-lysine; Maltose; Maltohexaose; maltotriose; D-Mannose; mannotriose (beta-1,4); D-Methionine; L-methionine; L-methionyl-L-alanine; L-methionine-R-sulfoxide; L-Methionine Sulfoxide; magnesium; Mn2+; D-Mannitol; Menaquinone 7; Sodium; Nicotinate; Nicotinamide; Nitrosochloramphenicol; Ammonium; NMN; Nitrate; Nitrazepam, Benzalin, Neozepam; O2; Ornithine; Lead; L-phenylalanine; Protoheme; hydrogenphosphate; (R)-Pantothenate; L-proline; Putrescine; Pyridoxine; Ubiquinone-8; Raffinose; Riboflavin; Salicin; D-glucitol; sulfate; Spermidine; Stachyose; Succinate; Sucrose; Thiamin; L-threonine; trimethylamine; Trimethylamine N-oxide; Trehalose; L-tryptophan; L-tyrosine; uracil; Urea; L-valine; Xanthine; aldehydo-D-xylose; Zinc.

Genes: SP195_RS14360, SP195_RS08255, SP195_RS08375, SP195_RS08855, SP195_RS06735, SP195_RS08925, SP195_RS07715, SP195_RS08185, SP195_RS08720, SP195_RS14145, SP195_RS12015, SP195_RS12290, SP195_RS14495, SP195_RS14300, SP195_RS09935, SP195_RS09940, SP195_RS14305, SP195_RS12295, SP195_RS06100, SP195_RS08355, SP195_RS06620, SP195_RS05410, SP195_RS09345, SP195_RS06140, SP195_RS11500, SP195_RS14700, SP195_RS11730, SP195_RS07710, SP195_RS04810, SP195_RS06625, SP195_RS04815, SP195_RS11525, SP195_RS11575, SP195_RS11735, SP195_RS11460, SP195_RS11450, SP195_RS11485, SP195_RS11570, SP195_RS11265, SP195_RS05595, SP195_RS11515, SP195_RS07705, SP195_RS05445, SP195_RS14025, SP195_RS12510, SP195_RS13965, SP195_RS09450, SP195_RS11030, SP195_RS05365, SP195_RS09275, SP195_RS14030, SP195_RS05885, SP195_RS09135, SP195_RS11550, SP195_RS09800, SP195_RS05400, SP195_RS09175, SP195_RS10465, SP195_RS10885, SP195_RS06210, SP195_RS11660, SP195_RS09870, SP195_RS11540, SP195_RS11925, SP195_RS11475, SP195_RS09105, SP195_RS09075, SP195_RS09445, SP195_RS11865, SP195_RS11470, SP195_RS06980, SP195_RS07130, SP195_RS11530, SP195_RS04705, SP195_RS08330, SP195_RS11490, SP195_RS11535, SP195_RS07105, SP195_RS11520, SP195_RS07720, SP195_RS10055, SP195_RS11465, SP195_RS11505, SP195_RS13010, SP195_RS04805, SP195_RS11860, SP195_RS04830, SP195_RS11510, SP195_RS14705, SP195_RS11580, SP195_RS11495, SP195_RS09750, SP195_RS09385, SP195_RS08320, SP195_RS11260, SP195_RS11545, SP195_RS11590, SP195_RS11455, SP195_RS11480, SP195_RS12845, SP195_RS12645, SP195_RS12840, SP195_RS08755, SP195_RS11585, SP195_RS05290, SP195_RS08190, SP195_RS08760, SP195_RS08860, SP195_RS07635, SP195_RS06160